437897.0 (lanl/friendlyNets): Propanoate metabolism
Organism: Megamonas funiformis
6 reactions and 8 genes.
The model file names no subsystems; reactions are grouped by the subsystem or pathway that their identifiers have in BiGG, VMH, KEGG or MetaCyc, so a group may be only a fragment of its pathway.

1. (S)-methylmalonyl-CoA carboxy-lyase (propanoyl-CoA-forming), EC 4.1.1.41, 4.1.1.94, 7.2.4.3
   D-methylmalonyl-CoA + H+ => Propionyl-CoA + CO2  (cytosol)
   Genes: QIB60663.1

2. propanoyl-CoA:formate C-propanoyltransferase, EC 2.3.1.-, 2.3.1.54
   CoA + 2-Oxobutyrate <=> Formate + Propionyl-CoA  (cytosol)
   Genes: QIB59394.1 or QIB59645.1

3. glycerone-phosphate phosphate-lyase (methylglyoxal-forming), EC 4.2.3.3
   Glycerone-phosphate => 2-Oxopropanal + Phosphate  (cytosol)
   Genes: QIB60744.1

4. aldose reductase (methylglyoxal), EC 1.1.1.-
   NADPH + H+ + 2-Oxopropanal <=> Acetol + NADP  (cytosol)
   Genes: QIB60693.1

5. Propane-1,2-diol:NAD+ oxidoreductase, EC 1.1.1.77
   1,2-Propanediol + NAD <=> L-Lactaldehyde + NADH + H+  (cytosol)
   Genes: QIB59078.1

6. Propane-1,3-diol:NAD+ 1-oxidoreductase, EC 1.1.1.1, 1.1.1.202
   Propanal + NADH + H+ <=> Optal + NAD  (cytosol)
   Genes: QIB58896.1 or QIB58983.1